Pathway: Metabolic pathways - Arthrobacter sp. PGP41 (part 1 of 7)
KEGG pathway arth01100
Organism: Arthrobacter sp. PGP41 (Prokaryotes > Bacteria > Actinomycetota > Arthrobacter)
Genes are placed on KEGG's reference pathway by orthology. The organism may not use every step.
Class: Pathway map

[Tetrahydrofolate biosynthesis, GTP => THF (module M00126, complete in this genome)]
1) GTP <=> Formamidopyrimidine nucleoside triphosphate. GTP + H2O <=> Formamidopyrimidine nucleoside triphosphate (R00428, EC 3.5.4.16). Catalysed by GTP cyclohydrolase IA: folE (C3B78_01180).
2) Formamidopyrimidine nucleoside triphosphate <=> 2,5-Diaminopyrimidine nucleoside triphosphate. Formamidopyrimidine nucleoside triphosphate + H2O <=> 2,5-Diaminopyrimidine nucleoside triphosphate + Formate (R05046, EC 3.5.4.16). Catalysed by GTP cyclohydrolase IA: folE.
3) 2,5-Diaminopyrimidine nucleoside triphosphate <=> 2,5-Diamino-6-(5'-triphosphoryl-3',4'-trihydroxy-2'-oxopentyl)-amino-4-oxopyrimidine (R05048, EC 3.5.4.16). Catalysed by GTP cyclohydrolase IA: folE.
4) 2,5-Diamino-6-(5'-triphosphoryl-3',4'-trihydroxy-2'-oxopentyl)-amino-4-oxopyrimidine <=> 7,8-Dihydroneopterin 3'-triphosphate. 7,8-Dihydroneopterin 3'-triphosphate + H2O <=> 2,5-Diamino-6-(5'-triphosphoryl-3',4'-trihydroxy-2'-oxopentyl)-amino-4-oxopyrimidine (R04639, EC 3.5.4.16). Catalysed by GTP cyclohydrolase IA: folE.
5) 7,8-Dihydroneopterin 3'-triphosphate <=> Dihydroneopterin phosphate. Reaction R04638. No gene is listed for this step.
6) Dihydroneopterin phosphate <=> 7,8-Dihydroneopterin. Reaction R04621. No gene is listed for this step.
Alternative to steps 5-6: 7,8-Dihydroneopterin 3'-triphosphate <=> 7,8-Dihydroneopterin. 7,8-Dihydroneopterin 3'-triphosphate + 3 H2O <=> 7,8-Dihydroneopterin + 3 Orthophosphate (R04620, EC 3.1.3.1). Catalysed by alkaline phosphatase D: C3B78_00500, C3B78_03365, C3B78_05230, C3B78_15865.
7) 7,8-Dihydroneopterin <=> 6-(Hydroxymethyl)-7,8-dihydropterin. 7,8-Dihydroneopterin <=> Glycolaldehyde + 6-(Hydroxymethyl)-7,8-dihydropterin (R03504, EC 4.1.2.25). Catalysed by 7,8-dihydroneopterin aldolase/epimerase/oxygenase: folB (C3B78_01190).
8) 6-(Hydroxymethyl)-7,8-dihydropterin <=> 6-Hydroxymethyl-7,8-dihydropterin diphosphate. ATP + 6-(Hydroxymethyl)-7,8-dihydropterin <=> AMP + 6-Hydroxymethyl-7,8-dihydropterin diphosphate (R03503, EC 2.7.6.3). Catalysed by 2-amino-4-hydroxy-6-hydroxymethyldihydropteridine diphosphokinase: folK (C3B78_01195).
9) From the product of step 7: 6-(Hydroxymethyl)-7,8-dihydropterin <=> Dihydropteroate. 6-(Hydroxymethyl)-7,8-dihydropterin + 4-Aminobenzoate <=> Dihydropteroate + H2O (R03066, EC 2.5.1.15). Catalysed by dihydropteroate synthase: folP (C3B78_01185).
10) From the product of step 8: 6-Hydroxymethyl-7,8-dihydropterin diphosphate <=> Dihydropteroate. 6-Hydroxymethyl-7,8-dihydropterin diphosphate + 4-Aminobenzoate <=> Diphosphate + Dihydropteroate (R03067, EC 2.5.1.15). Catalysed by dihydropteroate synthase: folP.
11) Dihydropteroate <=> Dihydrofolate. ATP + Dihydropteroate + L-Glutamate <=> ADP + Orthophosphate + Dihydrofolate (R02237, EC 6.3.2.12, 6.3.2.17). Catalysed by dihydrofolate synthase / folylpolyglutamate synthase: C3B78_11620.
12) Dihydrofolate <=> Tetrahydrofolate. Tetrahydrofolate + NAD+ <=> Dihydrofolate + NADH + H+ (R00936, EC 1.5.1.3). Catalysed by dihydrofolate reductase: C3B78_14440. Alternatively: Tetrahydrofolate + NADP+ <=> Dihydrofolate + NADPH + H+ (R00939, EC 1.5.1.3). Catalysed by dihydrofolate reductase: C3B78_14440.

[Pentose phosphate pathway (Pentose phosphate cycle) (module M00004, complete in this genome)]
1) beta-D-Glucose 6-phosphate <=> D-Glucono-1,5-lactone 6-phosphate. beta-D-Glucose 6-phosphate + NADP+ <=> D-Glucono-1,5-lactone 6-phosphate + NADPH + H+ (R02736, EC 1.1.1.363, 1.1.1.49). Catalysed by glucose-6-phosphate 1-dehydrogenase: C3B78_09860, C3B78_12040. Alternatively: beta-D-Glucose 6-phosphate + NAD+ <=> D-Glucono-1,5-lactone 6-phosphate + NADH + H+ (R10907, EC 1.1.1.363). Catalysed by glucose-6-phosphate 1-dehydrogenase: C3B78_09860, C3B78_12040.
2) D-Glucono-1,5-lactone 6-phosphate <=> 6-Phospho-D-gluconate. D-Glucono-1,5-lactone 6-phosphate + H2O <=> 6-Phospho-D-gluconate (R02035, EC 3.1.1.31). Catalysed by 6-phosphogluconolactonase: pgl (C3B78_09850).
3) 6-Phospho-D-gluconate <=> D-Ribulose 5-phosphate. 6-Phospho-D-gluconate + NADP+ <=> D-Ribulose 5-phosphate + CO2 + NADPH + H+ (R01528, EC 1.1.1.44). Catalysed by 6-phosphogluconate dehydrogenase: gnd (C3B78_00015), C3B78_11875. Alternatively: 6-Phospho-D-gluconate + NAD+ <=> D-Ribulose 5-phosphate + CO2 + NADH + H+ (R10221, EC 1.1.1.343). Catalysed by 6-phosphogluconate dehydrogenase: gnd, C3B78_11875.
4) D-Ribulose 5-phosphate <=> D-Xylulose 5-phosphate (R01529, EC 5.1.3.1). Catalysed by ribulose-phosphate 3-epimerase: rpe (C3B78_07970).
5) From the product of step 3: D-Ribulose 5-phosphate <=> D-Ribose 5-phosphate. D-Ribose 5-phosphate <=> D-Ribulose 5-phosphate (R01056, EC 5.3.1.6). Catalysed by ribose 5-phosphate isomerase B: C3B78_01675, C3B78_10710, C3B78_11685.
6) D-Ribose 5-phosphate + D-Xylulose 5-phosphate <=> Sedoheptulose 7-phosphate + D-Glyceraldehyde 3-phosphate. Sedoheptulose 7-phosphate + D-Glyceraldehyde 3-phosphate <=> D-Ribose 5-phosphate + D-Xylulose 5-phosphate (R01641, EC 2.2.1.1). Catalysed by transketolase: C3B78_01645, C3B78_01650, C3B78_09875.
7) Sedoheptulose 7-phosphate + D-Glyceraldehyde 3-phosphate <=> D-Erythrose 4-phosphate + D-Fructose 6-phosphate (R08575, EC 2.2.1.2). Catalysed by transaldolase: tal (C3B78_09870).
8) D-Erythrose 4-phosphate + D-Xylulose 5-phosphate <=> D-Fructose 6-phosphate + D-Glyceraldehyde 3-phosphate. D-Fructose 6-phosphate + D-Glyceraldehyde 3-phosphate <=> D-Erythrose 4-phosphate + D-Xylulose 5-phosphate (R01067, EC 2.2.1.1). Catalysed by transketolase: C3B78_01645, C3B78_01650, C3B78_09875.
9) D-Fructose 6-phosphate <=> alpha-D-Glucose 6-phosphate. alpha-D-Glucose 6-phosphate <=> D-Fructose 6-phosphate (R13199, EC 5.3.1.9). Catalysed by glucose-6-phosphate isomerase: C3B78_09865.
10) alpha-D-Glucose 6-phosphate <=> beta-D-Glucose 6-phosphate (R02739, EC 5.3.1.9). Catalysed by glucose-6-phosphate isomerase: C3B78_09865.

[Citrate cycle (TCA cycle, Krebs cycle) (module M00009, complete in this genome)]
1) Acetyl-CoA + Oxaloacetate <=> Citrate. Citrate + CoA <=> Acetyl-CoA + H2O + Oxaloacetate (R00351, EC 2.3.3.1, 2.3.3.5). Catalysed by citrate synthase: C3B78_13530; 2-methylcitrate synthase: C3B78_07235.
2) Citrate <=> Isocitrate. Citrate <=> cis-Aconitate + H2O (R01325, EC 4.2.1.3). Catalysed by aconitate hydratase A / 2-methylisocitrate dehydratase: acnA (C3B78_07800). Then: Isocitrate <=> cis-Aconitate + H2O (R01900, EC 4.2.1.3). Catalysed by aconitate hydratase A / 2-methylisocitrate dehydratase: acnA. Alternatively: Citrate <=> Isocitrate (R01324, EC 4.2.1.3). Catalysed by aconitate hydratase A / 2-methylisocitrate dehydratase: acnA.
3) Isocitrate <=> 2-Oxoglutarate. Isocitrate + NADP+ <=> Oxalosuccinate + NADPH + H+ (R01899, EC 1.1.1.42). Catalysed by isocitrate dehydrogenase: C3B78_05370. Then: Oxalosuccinate <=> 2-Oxoglutarate + CO2 (R00268, EC 1.1.1.42). Catalysed by isocitrate dehydrogenase: C3B78_05370. Alternatively: Isocitrate + NADP+ <=> 2-Oxoglutarate + CO2 + NADPH + H+ (R00267, EC 1.1.1.42). Catalysed by isocitrate dehydrogenase: C3B78_05370.
4) 2-Oxoglutarate + Enzyme N6-(lipoyl)lysine => [Dihydrolipoyllysine-residue succinyltransferase] S-succinyldihydrolipoyllysine. 2-Oxoglutarate + Thiamin diphosphate <=> 3-Carboxy-1-hydroxypropyl-ThPP + CO2 (R00621, EC 1.2.4.2). Catalysed by multifunctional 2-oxoglutarate metabolism enzyme: kgd (C3B78_12750). Then: 3-Carboxy-1-hydroxypropyl-ThPP + Enzyme N6-(lipoyl)lysine <=> [Dihydrolipoyllysine-residue succinyltransferase] S-succinyldihydrolipoyllysine + Thiamin diphosphate (R03316, EC 1.2.4.2). Catalysed by multifunctional 2-oxoglutarate metabolism enzyme: kgd. Alternatively: 2-Oxoglutarate + Enzyme N6-(lipoyl)lysine <=> [Dihydrolipoyllysine-residue succinyltransferase] S-succinyldihydrolipoyllysine + CO2 (R01700, EC 1.2.4.2). Catalysed by multifunctional 2-oxoglutarate metabolism enzyme: kgd.
5) [Dihydrolipoyllysine-residue succinyltransferase] S-succinyldihydrolipoyllysine => Succinyl-CoA + Enzyme N6-(dihydrolipoyl)lysine. Succinyl-CoA + Enzyme N6-(dihydrolipoyl)lysine <=> CoA + [Dihydrolipoyllysine-residue succinyltransferase] S-succinyldihydrolipoyllysine (R02570, EC 2.3.1.61). Catalysed by multifunctional 2-oxoglutarate metabolism enzyme: kgd.
6) Enzyme N6-(dihydrolipoyl)lysine <=> Enzyme N6-(lipoyl)lysine. Enzyme N6-(dihydrolipoyl)lysine + NAD+ <=> Enzyme N6-(lipoyl)lysine + NADH + H+ (R07618, EC 1.8.1.4). Catalysed by dihydrolipoyl dehydrogenase: lpdA (C3B78_07650).
7) Succinyl-CoA <=> Succinate. ATP + Succinate + CoA <=> ADP + Orthophosphate + Succinyl-CoA (R00405, EC 6.2.1.5). Catalysed by succinyl-CoA synthetase alpha subunit: C3B78_03930; succinyl-CoA synthetase beta subunit: C3B78_03925.
8) Succinate <=> Fumarate. Quinone + Succinate <=> Hydroquinone + Fumarate (R02164, EC 1.3.5.1). Catalysed by succinate dehydrogenase flavoprotein subunit: C3B78_05535; succinate dehydrogenase iron-sulfur subunit: C3B78_05530; succinate dehydrogenase cytochrome b subunit: sdhC (C3B78_05545); succinate dehydrogenase membrane anchor subunit: C3B78_05540.
9) Fumarate <=> (S)-Malate. (S)-Malate <=> Fumarate + H2O (R01082, EC 4.2.1.2). Catalysed by fumarate hydratase, class II: aspA (C3B78_05785).
10) (S)-Malate <=> Oxaloacetate. (S)-Malate + Quinone <=> Oxaloacetate + Hydroquinone (R00361, EC 1.1.5.4). Catalysed by malate dehydrogenase (quinone): C3B78_12305.

[Valine/isoleucine biosynthesis, pyruvate => valine / 2-oxobutanoate => isoleucine (module M00019, complete in this genome)]
1) Pyruvate <=> (S)-2-Acetolactate. (S)-2-Acetolactate + CO2 <=> 2 Pyruvate (R00226, EC 2.2.1.6). Catalysed by acetolactate synthase I/II/III large subunit: C3B78_03130, C3B78_04100, C3B78_08670, C3B78_08915, C3B78_12260; acetolactate synthase I/III small subunit: C3B78_12255.
2) (S)-2-Acetolactate <=> 3-Hydroxy-3-methyl-2-oxobutanoic acid (R05071, EC 1.1.1.86). Catalysed by ketol-acid reductoisomerase: C3B78_12250.
3) 3-Hydroxy-3-methyl-2-oxobutanoic acid => (R)-2,3-Dihydroxy-3-methylbutanoate. (R)-2,3-Dihydroxy-3-methylbutanoate + NADP+ <=> 3-Hydroxy-3-methyl-2-oxobutanoic acid + NADPH + H+ (R04440, EC 1.1.1.86). Catalysed by ketol-acid reductoisomerase: C3B78_12250.
Alternative to steps 2-3: (S)-2-Acetolactate => (R)-2,3-Dihydroxy-3-methylbutanoate. (R)-2,3-Dihydroxy-3-methylbutanoate + NADP+ <=> (S)-2-Acetolactate + NADPH + H+ (R04439, EC 1.1.1.86). Catalysed by ketol-acid reductoisomerase: C3B78_12250.
4) (R)-2,3-Dihydroxy-3-methylbutanoate <=> 3-Methyl-2-oxobutanoic acid. (R)-2,3-Dihydroxy-3-methylbutanoate <=> 3-Methyl-2-oxobutanoic acid + H2O (R04441, EC 4.2.1.9). Catalysed by dihydroxy-acid dehydratase: C3B78_01715, ilvD (C3B78_12265).
5) 3-Methyl-2-oxobutanoic acid <=> L-Valine. L-Valine + 2-Oxoglutarate <=> 3-Methyl-2-oxobutanoic acid + L-Glutamate (R01214, EC 2.6.1.42). Catalysed by branched-chain amino acid aminotransferase: C3B78_12210.
6) New starting compound: 2-Oxobutanoate <=> (S)-2-Aceto-2-hydroxybutanoate. Pyruvate + 2-Oxobutanoate <=> (S)-2-Aceto-2-hydroxybutanoate + CO2 (R08648, EC 2.2.1.6). Catalysed by acetolactate synthase I/II/III large subunit: C3B78_03130, C3B78_04100, C3B78_08670, C3B78_08915, C3B78_12260; acetolactate synthase I/III small subunit: C3B78_12255.
7) (S)-2-Aceto-2-hydroxybutanoate <=> (R)-3-Hydroxy-3-methyl-2-oxopentanoate (R05069, EC 1.1.1.86). Catalysed by ketol-acid reductoisomerase: C3B78_12250.
8) (R)-3-Hydroxy-3-methyl-2-oxopentanoate => (R)-2,3-Dihydroxy-3-methylpentanoate. (R)-2,3-Dihydroxy-3-methylpentanoate + NADP+ <=> (R)-3-Hydroxy-3-methyl-2-oxopentanoate + NADPH + H+ (R05068, EC 1.1.1.86). Catalysed by ketol-acid reductoisomerase: C3B78_12250.
9) (R)-2,3-Dihydroxy-3-methylpentanoate <=> (S)-3-Methyl-2-oxopentanoic acid. (R)-2,3-Dihydroxy-3-methylpentanoate <=> (S)-3-Methyl-2-oxopentanoic acid + H2O (R05070, EC 4.2.1.9). Catalysed by dihydroxy-acid dehydratase: C3B78_01715, ilvD.
10) (S)-3-Methyl-2-oxopentanoic acid <=> L-Isoleucine. L-Isoleucine + 2-Oxoglutarate <=> (S)-3-Methyl-2-oxopentanoic acid + L-Glutamate (R02199, EC 2.6.1.42). Catalysed by branched-chain amino acid aminotransferase: C3B78_12210.

[De novo purine biosynthesis, PRPP + glutamine => IMP (module M00048, complete in this genome)]
1) 5-Phospho-alpha-D-ribose 1-diphosphate + L-Glutamine <=> 5-Phosphoribosylamine. 5-Phosphoribosylamine + Diphosphate + L-Glutamate <=> L-Glutamine + 5-Phospho-alpha-D-ribose 1-diphosphate + H2O (R01072, EC 2.4.2.14). Catalysed by amidophosphoribosyltransferase: C3B78_17835.
2) 5-Phosphoribosylamine <=> 5'-Phosphoribosylglycinamide. ATP + 5-Phosphoribosylamine + Glycine <=> ADP + Orthophosphate + 5'-Phosphoribosylglycinamide (R04144, EC 6.3.4.13). Catalysed by phosphoribosylamine---glycine ligase: C3B78_16650.
3) 5'-Phosphoribosylglycinamide <=> 5'-Phosphoribosyl-N-formylglycinamide. 10-Formyltetrahydrofolate + 5'-Phosphoribosylglycinamide <=> Tetrahydrofolate + 5'-Phosphoribosyl-N-formylglycinamide (R04325, EC 2.1.2.2). Catalysed by phosphoribosylglycinamide formyltransferase 1: C3B78_05340.
4) 5'-Phosphoribosyl-N-formylglycinamide <=> 2-(Formamido)-N1-(5'-phosphoribosyl)acetamidine. ATP + 5'-Phosphoribosyl-N-formylglycinamide + L-Glutamine + H2O <=> ADP + Orthophosphate + 2-(Formamido)-N1-(5'-phosphoribosyl)acetamidine + L-Glutamate (R04463, EC 6.3.5.3). Catalysed by phosphoribosylformylglycinamidine synthase subunit PurS: C3B78_02650; phosphoribosylformylglycinamidine synthase subunit PurQ / glutaminase: C3B78_02645; phosphoribosylformylglycinamidine synthase subunit PurL: C3B78_02640.
5) 2-(Formamido)-N1-(5'-phosphoribosyl)acetamidine <=> Aminoimidazole ribotide. ATP + 2-(Formamido)-N1-(5'-phosphoribosyl)acetamidine <=> ADP + Orthophosphate + Aminoimidazole ribotide (R04208, EC 6.3.3.1). Catalysed by phosphoribosylformylglycinamidine cyclo-ligase: C3B78_17840.
6) Aminoimidazole ribotide <=> 5-Carboxyamino-1-(5-phospho-D-ribosyl)imidazole. ATP + Aminoimidazole ribotide + HCO3- <=> ADP + Orthophosphate + 5-Carboxyamino-1-(5-phospho-D-ribosyl)imidazole (R07404, EC 6.3.4.18). Catalysed by 5-(carboxyamino)imidazole ribonucleotide synthase: C3B78_05825.
7) 5-Carboxyamino-1-(5-phospho-D-ribosyl)imidazole <=> 1-(5-Phospho-D-ribosyl)-5-amino-4-imidazolecarboxylate (R07405, EC 5.4.99.18). Catalysed by 5-(carboxyamino)imidazole ribonucleotide mutase: purE (C3B78_05820).
8) 1-(5-Phospho-D-ribosyl)-5-amino-4-imidazolecarboxylate <=> 1-(5'-Phosphoribosyl)-5-amino-4-(N-succinocarboxamide)-imidazole. ATP + 1-(5-Phospho-D-ribosyl)-5-amino-4-imidazolecarboxylate + L-Aspartate <=> ADP + Orthophosphate + 1-(5'-Phosphoribosyl)-5-amino-4-(N-succinocarboxamide)-imidazole (R04591, EC 6.3.2.6). Catalysed by phosphoribosylaminoimidazole-succinocarboxamide synthase: C3B78_16645.
9) 1-(5'-Phosphoribosyl)-5-amino-4-(N-succinocarboxamide)-imidazole <=> 1-(5'-Phosphoribosyl)-5-amino-4-imidazolecarboxamide. 1-(5'-Phosphoribosyl)-5-amino-4-(N-succinocarboxamide)-imidazole <=> Fumarate + 1-(5'-Phosphoribosyl)-5-amino-4-imidazolecarboxamide (R04559, EC 4.3.2.2). Catalysed by adenylosuccinate lyase: C3B78_19040.
10) 1-(5'-Phosphoribosyl)-5-amino-4-imidazolecarboxamide <=> 1-(5'-Phosphoribosyl)-5-formamido-4-imidazolecarboxamide. 10-Formyltetrahydrofolate + 1-(5'-Phosphoribosyl)-5-amino-4-imidazolecarboxamide <=> Tetrahydrofolate + 1-(5'-Phosphoribosyl)-5-formamido-4-imidazolecarboxamide (R04560, EC 2.1.2.3). Catalysed by phosphoribosylaminoimidazolecarboxamide formyltransferase / IMP cyclohydrolase: purH (C3B78_05355).
11) 1-(5'-Phosphoribosyl)-5-formamido-4-imidazolecarboxamide <=> IMP. IMP + H2O <=> 1-(5'-Phosphoribosyl)-5-formamido-4-imidazolecarboxamide (R01127, EC 3.5.4.10). Catalysed by phosphoribosylaminoimidazolecarboxamide formyltransferase / IMP cyclohydrolase: purH.

[Glycolysis (Embden-Meyerhof pathway), glucose => pyruvate (module M00001, complete in this genome)]
1) alpha-D-Glucose <=> alpha-D-Glucose 6-phosphate. ATP + alpha-D-Glucose <=> ADP + alpha-D-Glucose 6-phosphate (R01786, EC 2.7.1.2). Catalysed by glucokinase: C3B78_07365. Alternatively: Polyphosphate + alpha-D-Glucose <=> Polyphosphate + alpha-D-Glucose 6-phosphate (R02189, EC 2.7.1.63). Catalysed by polyphosphate glucokinase: C3B78_07555, C3B78_18540.
2) alpha-D-Glucose 6-phosphate <=> D-Fructose 6-phosphate. Reaction R13199 (C3B78_09865), as in step 9 of module M00004.
3) D-Fructose 6-phosphate <=> D-Fructose 1,6-bisphosphate. ATP + D-Fructose 6-phosphate <=> ADP + D-Fructose 1,6-bisphosphate (R00756, EC 2.7.1.11). Catalysed by ATP-dependent phosphofructokinase / diphosphate-dependent phosphofructokinase: C3B78_11140, C3B78_14385.
4) D-Fructose 1,6-bisphosphate <=> Glycerone phosphate + D-Glyceraldehyde 3-phosphate (R01068, EC 4.1.2.13). Catalysed by fructose-bisphosphate aldolase, class II: C3B78_02565, C3B78_04615.
5) Glycerone phosphate <=> D-Glyceraldehyde 3-phosphate. D-Glyceraldehyde 3-phosphate <=> Glycerone phosphate (R01015, EC 5.3.1.1). Catalysed by triosephosphate isomerase (TIM): C3B78_09835.
6) D-Glyceraldehyde 3-phosphate <=> 3-Phospho-D-glyceroyl phosphate. D-Glyceraldehyde 3-phosphate + Orthophosphate + NAD+ <=> 3-Phospho-D-glyceroyl phosphate + NADH + H+ (R01061, EC 1.2.1.12). Catalysed by glyceraldehyde 3-phosphate dehydrogenase (phosphorylating): gap (C3B78_09825), C3B78_11830.
7) 3-Phospho-D-glyceroyl phosphate <=> 3-Phospho-D-glycerate. ATP + 3-Phospho-D-glycerate <=> ADP + 3-Phospho-D-glyceroyl phosphate (R01512, EC 2.7.2.3). Catalysed by phosphoglycerate kinase: pgk (C3B78_09830).
8) 3-Phospho-D-glycerate <=> 2-Phospho-D-glycerate. 2-Phospho-D-glycerate <=> 3-Phospho-D-glycerate (R01518, EC 5.4.2.11). Catalysed by 2,3-bisphosphoglycerate-dependent phosphoglycerate mutase: C3B78_03415.
9) 2-Phospho-D-glycerate <=> Phosphoenolpyruvate. 2-Phospho-D-glycerate <=> Phosphoenolpyruvate + H2O (R00658, EC 4.2.1.11). Catalysed by enolase 1/2/3: C3B78_05625.
10) Phosphoenolpyruvate <=> Pyruvate. ATP + Pyruvate <=> ADP + Phosphoenolpyruvate (R00200, EC 2.7.1.40). Catalysed by pyruvate kinase: pyk (C3B78_08070).

[Histidine biosynthesis, PRPP => histidine (module M00026, complete in this genome)]
1) 5-Phospho-alpha-D-ribose 1-diphosphate <=> 1-(5-Phospho-D-ribosyl)-ATP. 1-(5-Phospho-D-ribosyl)-ATP + Diphosphate <=> ATP + 5-Phospho-alpha-D-ribose 1-diphosphate (R01071, EC 2.4.2.17). Catalysed by ATP phosphoribosyltransferase: C3B78_08005.
2) 1-(5-Phospho-D-ribosyl)-ATP <=> Phosphoribosyl-AMP. 1-(5-Phospho-D-ribosyl)-ATP + H2O <=> Phosphoribosyl-AMP + Diphosphate (R04035, EC 3.6.1.31). Catalysed by phosphoribosyl-ATP pyrophosphohydrolase: C3B78_08000.
3) Phosphoribosyl-AMP <=> 5-(5-Phospho-D-ribosylaminoformimino)-1-(5-phosphoribosyl)-imidazole-4-carboxamide. Phosphoribosyl-AMP + H2O <=> 5-(5-Phospho-D-ribosylaminoformimino)-1-(5-phosphoribosyl)-imidazole-4-carboxamide (R04037, EC 3.5.4.19). Catalysed by phosphoribosyl-AMP cyclohydrolase: C3B78_08020.
4) 5-(5-Phospho-D-ribosylaminoformimino)-1-(5-phosphoribosyl)-imidazole-4-carboxamide <=> N-(5'-Phospho-D-1'-ribulosylformimino)-5-amino-1-(5''-phospho-D-ribosyl)-4-imidazolecarboxamide (R04640, EC 5.3.1.16). Catalysed by phosphoribosyl isomerase A: C3B78_06990.
5) N-(5'-Phospho-D-1'-ribulosylformimino)-5-amino-1-(5''-phospho-D-ribosyl)-4-imidazolecarboxamide <=> D-erythro-1-(Imidazol-4-yl)glycerol 3-phosphate. N-(5'-Phospho-D-1'-ribulosylformimino)-5-amino-1-(5''-phospho-D-ribosyl)-4-imidazolecarboxamide + L-Glutamine <=> D-erythro-1-(Imidazol-4-yl)glycerol 3-phosphate + 1-(5'-Phosphoribosyl)-5-amino-4-imidazolecarboxamide + L-Glutamate (R04558, EC 4.3.2.10). Catalysed by imidazole glycerol-phosphate synthase subunit HisF: C3B78_08010; imidazole glycerol-phosphate synthase subunit HisH: C3B78_06985.
6) D-erythro-1-(Imidazol-4-yl)glycerol 3-phosphate <=> 3-(Imidazol-4-yl)-2-oxopropyl phosphate. D-erythro-1-(Imidazol-4-yl)glycerol 3-phosphate <=> 3-(Imidazol-4-yl)-2-oxopropyl phosphate + H2O (R03457, EC 4.2.1.19). Catalysed by imidazoleglycerol-phosphate dehydratase: C3B78_06980.
7) 3-(Imidazol-4-yl)-2-oxopropyl phosphate <=> L-Histidinol phosphate. L-Histidinol phosphate + 2-Oxoglutarate <=> 3-(Imidazol-4-yl)-2-oxopropyl phosphate + L-Glutamate (R03243, EC 2.6.1.9). Catalysed by histidinol-phosphate aminotransferase: hisC (C3B78_04750), C3B78_06975, C3B78_17640, C3B78_19015.
8) L-Histidinol phosphate <=> L-Histidinol. L-Histidinol phosphate + H2O <=> L-Histidinol + Orthophosphate (R03013, EC 3.1.3.15). Catalysed by histidinol-phosphatase: hisN (C3B78_12795).
9) L-Histidinol <=> L-Histidinal. L-Histidinol + NAD+ <=> L-Histidinal + NADH + H+ (R03012, EC 1.1.1.23). Catalysed by histidinol dehydrogenase: hisD (C3B78_07545).
10) L-Histidinal <=> L-Histidine. L-Histidinal + H2O + NAD+ <=> L-Histidine + NADH + H+ (R01163, EC 1.1.1.23). Catalysed by histidinol dehydrogenase: hisD.

[Lysine biosynthesis, succinyl-DAP pathway, aspartate => lysine (module M00016, complete in this genome)]
1) L-Aspartate <=> 4-Phospho-L-aspartate. ATP + L-Aspartate <=> ADP + 4-Phospho-L-aspartate (R00480, EC 2.7.2.4). Catalysed by aspartate kinase: C3B78_02695.
2) 4-Phospho-L-aspartate <=> L-Aspartate 4-semialdehyde. L-Aspartate 4-semialdehyde + Orthophosphate + NADP+ <=> 4-Phospho-L-aspartate + NADPH + H+ (R02291, EC 1.2.1.11). Catalysed by aspartate-semialdehyde dehydrogenase: asd (C3B78_14465).
3) L-Aspartate 4-semialdehyde <=> (2S,4S)-4-Hydroxy-2,3,4,5-tetrahydrodipicolinate. L-Aspartate 4-semialdehyde + Pyruvate <=> (2S,4S)-4-Hydroxy-2,3,4,5-tetrahydrodipicolinate + H2O (R10147, EC 4.3.3.7). Catalysed by 4-hydroxy-tetrahydrodipicolinate synthase: dapA (C3B78_06885), C3B78_17575.
4) (2S,4S)-4-Hydroxy-2,3,4,5-tetrahydrodipicolinate <=> 2,3,4,5-Tetrahydrodipicolinate. 2,3,4,5-Tetrahydrodipicolinate + NAD+ + H2O <=> (2S,4S)-4-Hydroxy-2,3,4,5-tetrahydrodipicolinate + NADH + H+ (R04198, EC 1.17.1.8). Catalysed by 4-hydroxy-tetrahydrodipicolinate reductase: C3B78_06865. Alternatively: 2,3,4,5-Tetrahydrodipicolinate + NADP+ + H2O <=> (2S,4S)-4-Hydroxy-2,3,4,5-tetrahydrodipicolinate + NADPH + H+ (R04199, EC 1.17.1.8). Catalysed by 4-hydroxy-tetrahydrodipicolinate reductase: C3B78_06865.
5) 2,3,4,5-Tetrahydrodipicolinate <=> N-Succinyl-2-L-amino-6-oxoheptanedioate. Succinyl-CoA + 2,3,4,5-Tetrahydrodipicolinate + H2O <=> CoA + N-Succinyl-2-L-amino-6-oxoheptanedioate (R04365, EC 2.3.1.117). Catalysed by 2,3,4,5-tetrahydropyridine-2,6-dicarboxylate N-succinyltransferase: dapD (C3B78_13505).
6) N-Succinyl-2-L-amino-6-oxoheptanedioate <=> N-Succinyl-LL-2,6-diaminoheptanedioate. N-Succinyl-LL-2,6-diaminoheptanedioate + 2-Oxoglutarate <=> N-Succinyl-2-L-amino-6-oxoheptanedioate + L-Glutamate (R04475, EC 2.6.1.17). Catalysed by acetylornithine/N-succinyldiaminopimelate aminotransferase: C3B78_07110; N-succinyldiaminopimelate aminotransferase: C3B78_12095.
7) N-Succinyl-LL-2,6-diaminoheptanedioate <=> LL-2,6-Diaminoheptanedioate. N-Succinyl-LL-2,6-diaminoheptanedioate + H2O <=> Succinate + LL-2,6-Diaminoheptanedioate (R02734, EC 3.5.1.18). Catalysed by succinyl-diaminopimelate desuccinylase: C3B78_13500.
8) LL-2,6-Diaminoheptanedioate <=> meso-2,6-Diaminoheptanedioate (R02735, EC 5.1.1.7). Catalysed by diaminopimelate epimerase: C3B78_06945.
9) meso-2,6-Diaminoheptanedioate <=> L-Lysine. meso-2,6-Diaminoheptanedioate <=> L-Lysine + CO2 (R00451, EC 4.1.1.20). Catalysed by diaminopimelate decarboxylase: lysA (C3B78_12650).

[Gluconeogenesis, oxaloacetate => fructose-6P (module M00003, complete in this genome)]
1) Oxaloacetate <=> Phosphoenolpyruvate. GTP + Oxaloacetate <=> GDP + Phosphoenolpyruvate + CO2 (R00431, EC 4.1.1.32). Catalysed by phosphoenolpyruvate carboxykinase (GTP): C3B78_03250. Alternatively: ITP + Oxaloacetate <=> IDP + Phosphoenolpyruvate + CO2 (R00726, EC 4.1.1.32). Catalysed by phosphoenolpyruvate carboxykinase (GTP): C3B78_03250.
2) Phosphoenolpyruvate <=> 2-Phospho-D-glycerate. Reaction R00658 (C3B78_05625), as in step 9 of module M00001.
3) 2-Phospho-D-glycerate <=> 3-Phospho-D-glycerate. Reaction R01518 (C3B78_03415), as in step 8 of module M00001.
4) 3-Phospho-D-glycerate <=> 3-Phospho-D-glyceroyl phosphate. Reaction R01512 (pgk), as in step 7 of module M00001.
5) 3-Phospho-D-glyceroyl phosphate <=> D-Glyceraldehyde 3-phosphate. Reaction R01061 (gap, C3B78_11830), as in step 6 of module M00001.
6) D-Glyceraldehyde 3-phosphate <=> Glycerone phosphate. Reaction R01015 (C3B78_09835), as in step 5 of module M00001.
7) Glycerone phosphate + D-Glyceraldehyde 3-phosphate <=> D-Fructose 1,6-bisphosphate. Reaction R01068 (C3B78_02565, C3B78_04615), as in step 4 of module M00001.
8) D-Fructose 1,6-bisphosphate <=> D-Fructose 6-phosphate. D-Fructose 1,6-bisphosphate + H2O <=> D-Fructose 6-phosphate + Orthophosphate (R00762, EC 3.1.3.11). Catalysed by fructose-1,6-bisphosphatase II: glpX (C3B78_05800).

[Deoxyribonucleotide biosynthesis, ADP/GDP/CDP/UDP => dATP/dGTP/dCTP/dUTP (module M00053, complete in this genome)]
1) ADP <=> dADP. dADP + Thioredoxin disulfide + H2O <=> Thioredoxin + ADP (R02017, EC 1.17.4.1). Catalysed by ribonucleoside-diphosphate reductase alpha chain: C3B78_11420; ribonucleoside-diphosphate reductase beta chain: nrdF (C3B78_11415).
2) dADP <=> dATP. ATP + dADP <=> ADP + dATP (R01137, EC 2.7.4.6). Catalysed by nucleoside-diphosphate kinase: C3B78_11610.
3) New starting compound: GDP <=> dGDP. dGDP + Thioredoxin disulfide + H2O <=> GDP + Thioredoxin (R02019, EC 1.17.4.1). Catalysed by ribonucleoside-diphosphate reductase alpha chain: C3B78_11420; ribonucleoside-diphosphate reductase beta chain: nrdF.
4) dGDP <=> dGTP. ATP + dGDP <=> ADP + dGTP (R01857, EC 2.7.4.6). Catalysed by nucleoside-diphosphate kinase: C3B78_11610.
5) New starting compound: CDP <=> dCDP. dCDP + Thioredoxin disulfide + H2O <=> Thioredoxin + CDP (R02024, EC 1.17.4.1). Catalysed by ribonucleoside-diphosphate reductase alpha chain: C3B78_11420; ribonucleoside-diphosphate reductase beta chain: nrdF.
6) dCDP <=> dCTP. ATP + dCDP <=> ADP + dCTP (R02326, EC 2.7.4.6). Catalysed by nucleoside-diphosphate kinase: C3B78_11610.
7) New starting compound: UDP <=> dUDP. dUDP + Thioredoxin disulfide + H2O <=> Thioredoxin + UDP (R02018, EC 1.17.4.1). Catalysed by ribonucleoside-diphosphate reductase alpha chain: C3B78_11420; ribonucleoside-diphosphate reductase beta chain: nrdF.
8) dUDP <=> dUTP. ATP + dUDP <=> ADP + dUTP (R02331, EC 2.7.4.6). Catalysed by nucleoside-diphosphate kinase: C3B78_11610.

[Siroheme biosynthesis, glutamyl-tRNA => siroheme (module M00846, complete in this genome)]
1) L-Glutamyl-tRNA(Glu) <=> (S)-4-Amino-5-oxopentanoate. L-Glutamyl-tRNA(Glu) + NADPH + H+ <=> (S)-4-Amino-5-oxopentanoate + tRNA(Glu) + NADP+ (R04109, EC 1.2.1.70). Catalysed by glutamyl-tRNA reductase: C3B78_13345.
2) (S)-4-Amino-5-oxopentanoate <=> 5-Aminolevulinate. 5-Aminolevulinate <=> (S)-4-Amino-5-oxopentanoate (R02272, EC 5.4.3.8). Catalysed by glutamate-1-semialdehyde 2,1-aminomutase: C3B78_08755, hemL (C3B78_13290).
3) 5-Aminolevulinate <=> Porphobilinogen. 2 5-Aminolevulinate <=> Porphobilinogen + 2 H2O (R00036, EC 4.2.1.24). Catalysed by porphobilinogen synthase: C3B78_13300.
4) Porphobilinogen <=> Hydroxymethylbilane. 4 Porphobilinogen + H2O <=> Hydroxymethylbilane + 4 Ammonia (R00084, EC 2.5.1.61). Catalysed by hydroxymethylbilane synthase: C3B78_13310.
5) Hydroxymethylbilane <=> Uroporphyrinogen III. Hydroxymethylbilane <=> Uroporphyrinogen III + H2O (R03165, EC 4.2.1.75). Catalysed by uroporphyrinogen-III synthase: C3B78_06045, C3B78_13305.
6) Uroporphyrinogen III <=> Precorrin 2. 2 S-Adenosyl-L-methionine + Uroporphyrinogen III <=> 2 S-Adenosyl-L-homocysteine + Precorrin 2 (R03194, EC 2.1.1.107). Catalysed by uroporphyrin-III C-methyltransferase / precorrin-2 dehydrogenase / sirohydrochlorin ferrochelatase: cobA (C3B78_14825); uroporphyrin-III C-methyltransferase: cobA (C3B78_06050).
7) Precorrin 2 <=> Sirohydrochlorin. Precorrin 2 + NAD+ <=> Sirohydrochlorin + NADH + H+ (R03947, EC 1.3.1.76). Catalysed by uroporphyrin-III C-methyltransferase / precorrin-2 dehydrogenase / sirohydrochlorin ferrochelatase: cobA.
8) Sirohydrochlorin <=> Siroheme. Siroheme + 2 H+ <=> Fe2+ + Sirohydrochlorin (R02864, EC 4.99.1.4). Catalysed by uroporphyrin-III C-methyltransferase / precorrin-2 dehydrogenase / sirohydrochlorin ferrochelatase: cobA.

[Methylcitrate cycle (module M00982, complete in this genome)]
1) Oxaloacetate + Propanoyl-CoA <=> 2-Methylcitrate. 2-Methylcitrate + CoA <=> Propanoyl-CoA + Oxaloacetate + H2O (R00931, EC 2.3.3.5). Catalysed by 2-methylcitrate synthase: C3B78_07235.
2) 2-Methylcitrate <=> 2-Methyl-trans-aconitate. Reaction R11263. No gene is listed for this step.
3) 2-Methyl-trans-aconitate <=> (Z)-But-2-ene-1,2,3-tricarboxylate (R11264, EC 5.3.3.-). Catalysed by 2-methylaconitate isomerase: C3B78_09510.
Alternative to steps 2-3: 2-Methylcitrate <=> (Z)-But-2-ene-1,2,3-tricarboxylate. 2-Methylcitrate <=> (Z)-But-2-ene-1,2,3-tricarboxylate + H2O (R04424, EC 4.2.1.79). Catalysed by 2-methylcitrate dehydratase: C3B78_07245.
4) (Z)-But-2-ene-1,2,3-tricarboxylate <=> (2S,3R)-3-Hydroxybutane-1,2,3-tricarboxylate. (2S,3R)-3-Hydroxybutane-1,2,3-tricarboxylate <=> (Z)-But-2-ene-1,2,3-tricarboxylate + H2O (R04425, EC 4.2.1.99). Catalysed by aconitate hydratase A / 2-methylisocitrate dehydratase: acnA.
5) (2S,3R)-3-Hydroxybutane-1,2,3-tricarboxylate <=> Succinate. (2S,3R)-3-Hydroxybutane-1,2,3-tricarboxylate <=> Pyruvate + Succinate (R00409, EC 4.1.3.30). Catalysed by isocitrate/methylisocitrate lyase: C3B78_02870; methylisocitrate lyase: prpB (C3B78_07240).
6) Succinate <=> Fumarate. Reaction R02164 (C3B78_05535, C3B78_05530, sdhC, C3B78_05540), as in step 8 of module M00009.
7) Fumarate <=> (S)-Malate. Reaction R01082 (aspA), as in step 9 of module M00009.
8) (S)-Malate <=> Oxaloacetate. Reaction R00361 (C3B78_12305), as in step 10 of module M00009.

[Shikimate pathway, phosphoenolpyruvate + erythrose-4P => chorismate (module M00022, complete in this genome)]
1) Phosphoenolpyruvate + D-Erythrose 4-phosphate <=> 2-Dehydro-3-deoxy-D-arabino-heptonate 7-phosphate. Phosphoenolpyruvate + D-Erythrose 4-phosphate + H2O <=> 2-Dehydro-3-deoxy-D-arabino-heptonate 7-phosphate + Orthophosphate (R01826, EC 2.5.1.54). Catalysed by 3-deoxy-7-phosphoheptulonate synthase: C3B78_07390, C3B78_16200.
2) 2-Dehydro-3-deoxy-D-arabino-heptonate 7-phosphate <=> 3-Dehydroquinate. 2-Dehydro-3-deoxy-D-arabino-heptonate 7-phosphate <=> 3-Dehydroquinate + Orthophosphate (R03083, EC 4.2.3.4). Catalysed by 3-dehydroquinate synthase: C3B78_10745.
3) 3-Dehydroquinate <=> 3-Dehydroshikimate. 3-Dehydroquinate <=> 3-Dehydroshikimate + H2O (R03084, EC 4.2.1.10). Catalysed by 3-dehydroquinate dehydratase II: aroQ (C3B78_16580).
4) 3-Dehydroshikimate <=> Shikimate. Shikimate + NADP+ <=> 3-Dehydroshikimate + NADPH + H+ (R02413, EC 1.1.1.25). Catalysed by shikimate dehydrogenase: C3B78_13850.
5) Shikimate <=> Shikimate 3-phosphate. ATP + Shikimate <=> ADP + Shikimate 3-phosphate (R02412, EC 2.7.1.71). Catalysed by shikimate kinase: C3B78_10750.
6) Shikimate 3-phosphate <=> 5-O-(1-Carboxyvinyl)-3-phosphoshikimate. Phosphoenolpyruvate + Shikimate 3-phosphate <=> Orthophosphate + 5-O-(1-Carboxyvinyl)-3-phosphoshikimate (R03460, EC 2.5.1.19). Catalysed by 3-phosphoshikimate 1-carboxyvinyltransferase: aroA (C3B78_12785).
